# Inositol phosphate metabolism - Streptococcus pneumoniae SPN034183 (serotype 3)
KEGG pathway spnu00562
Organism: Streptococcus pneumoniae SPN034183 (serotype 3) (Prokaryotes > Bacteria > Bacilli > Streptococcus)
Genes are placed on KEGG's reference pathway by orthology. The organism may not use every step.
Class: Metabolism > Carbohydrate metabolism

Reactions
- 1D-myo-Inositol 3-phosphate => myo-Inositol. 1D-myo-Inositol 3-phosphate + H2O <=> myo-Inositol + Orthophosphate (R01187, EC 3.1.3.25). Catalysed by myo-inositol-1(or 4)-monophosphatase: SPN034183_12330.
- Inositol 1-phosphate => myo-Inositol. Inositol 1-phosphate + H2O <=> myo-Inositol + Orthophosphate (R01185, EC 3.1.3.25). Catalysed by myo-inositol-1(or 4)-monophosphatase: SPN034183_12330.
- Glycerone phosphate => D-Glyceraldehyde 3-phosphate. D-Glyceraldehyde 3-phosphate <=> Glycerone phosphate (R01015, EC 5.3.1.1). Catalysed by triosephosphate isomerase (TIM): tpi (SPN034183_13820).
- myo-Inositol 4-phosphate => myo-Inositol. myo-Inositol 4-phosphate + H2O <=> myo-Inositol + Orthophosphate (R01186, EC 3.1.3.25). Catalysed by myo-inositol-1(or 4)-monophosphatase: SPN034183_12330.
